One subsystem of Gut microbiome atlas model msp_0546, a genome-scale metabolic model of [Clostridium] sp. CAG:245 & CIM:MAG 941 (metagenomic species pangenome msp_0546): 11 reactions.
The model file names no subsystems; reactions are grouped by the subsystem or pathway that their identifiers have in BiGG, VMH, KEGG or MetaCyc, so a group may be only a fragment of its pathway.

1. L-Glutamate:NADP+ oxidoreductase (deaminating), EC 1.4.1.3, 1.4.1.4
   NADPH + NH3 + 2-Oxoglutarate + H+ => H2O + NADP + L-Glutamate  (cytosol)

2. L-Glutamate:ammonia ligase (ADP-forming), EC 6.3.1.2
   ATP + NH3 + L-Glutamate => ADP + Phosphate + L-Glutamine + H+  (cytosol)

3. L-Glutamate:NADP+ oxidoreductase (transaminating), EC 1.4.1.13
   NADPH + 2-Oxoglutarate + L-Glutamine + H+ => NADP + 2 L-Glutamate  (cytosol)

4. L-Glutamate 1-carboxy-lyase, EC 4.1.1.15, 4.1.1.19
   L-Glutamate + H+ => CO2 + GABA  (cytosol)

5. 4-Aminobutanoate:2-oxoglutarate aminotransferase, EC 2.6.1.19
   2-Oxoglutarate + GABA <=> L-Glutamate + 4-Oxobutanoate  (cytosol)

6. L-Aspartate:2-oxoglutarate aminotransferase, EC 2.6.1.1
   2-Oxoglutarate + L-Aspartate <=> L-Glutamate + Oxaloacetate  (cytosol)

7. L-Glutamine amidohydrolase, EC 3.5.1.2, 3.5.1.38, 6.3.5.5
   H2O + L-Glutamine => NH3 + L-Glutamate  (cytosol)

8. L-Glutamine:D-fructose-6-phosphate aminotransferase (hexose, EC 2.6.1.16
   L-Glutamine + D-fructose-6-phosphate => L-Glutamate + D-Glucosamine phosphate  (cytosol)

9. L-Alanine:NAD+ oxidoreductase (deaminating), EC 1.4.1.1
   NADH + NH3 + Pyruvate + H+ => H2O + NAD + L-Alanine  (cytosol)

10. L-Asparagine amidohydrolase, EC 3.5.1.1, 3.5.1.38
   H2O + L-Asparagine => NH3 + L-Aspartate  (cytosol)

11. L-Citrulline:L-aspartate ligase (AMP-forming), EC 6.3.4.5
   ATP + L-Aspartate + Citrulline <=> PPi + AMP + L-Argininosuccinate  (cytosol)

Subsystem: Alanine, aspartate and glutamate metabolism